SRR9275343.asm1 (Gibbons-Lab/2021_microbiome_course_data): Valine, leucine and isoleucine degradation
Organism: an organism or community that the file does not name
5 reactions and 3 genes.
The model file names no subsystems; reactions are grouped by the subsystem or pathway that their identifiers have in BiGG, VMH, KEGG or MetaCyc, so a group may be only a fragment of its pathway.

- 3-Methylbut-2-enoyl-CoA + ATP + Bicarbonate -> 3-Methylglutaconyl-CoA + ADP + H+ + Phosphate in the cytosol. Methylcrotonoyl-CoA carboxylase (EC 6.4.1.4), encoded by k79_63_135 and k79_63_136.
- 3-Methylglutaconyl-CoA + H2O <-> Hydroxymethylglutaryl CoA in the cytosol. Methylglutaconyl-CoA hydratase (EC 4.2.1.18), no gene assigned.
- 4-Methyl-2-oxopentanoate + Coenzyme A + Nicotinamide adenine dinucleotide <-> CO2 + Isovaleryl-CoA + Nicotinamide adenine dinucleotide - reduced in the cytosol. 2-oxoisovalerate dehydrogenase (acylating; 4-methyl-2-oxopentaoate) (EC 1.2.1.25), encoded by k79_36_82.
- 3-Methyl-2-oxobutanoate + Coenzyme A + Nicotinamide adenine dinucleotide -> CO2 + Isobutyryl-CoA + Nicotinamide adenine dinucleotide - reduced in the cytosol. 2-oxoisovalerate dehydrogenase (acylating; 3-methyl-2-oxobutanoate) (EC 1.2.1.25), encoded by k79_36_82.
- (S)-3-Methyl-2-oxopentanoate + Coenzyme A + Nicotinamide adenine dinucleotide -> 2-Methylbutanoyl-CoA + CO2 + Nicotinamide adenine dinucleotide - reduced in the cytosol. 2-oxoisovalerate dehydrogenase (acylating; 3-methyl-2-oxopentanoate) (EC 1.2.1.25), encoded by k79_36_82.